160490.10 (emmamglass/Bacterial_Pathogens_GENRE_Database): Selenocompound metabolism
Organism: Streptococcus pyogenes M1 GAS
7 reactions and 17 genes.
The model file names no subsystems; reactions are grouped by the subsystem or pathway that their identifiers have in BiGG, VMH, KEGG or MetaCyc, so a group may be only a fragment of its pathway.
Gene identifiers with a prefix, such as gur:Gura_3828, appear to be sequence matches in KEGG and can belong to other species.

1. ATP:selenate adenylyltransferase (rxn23129_c), EC 2.7.7.4
   Selenate + ATP <=> PPi + Adenylylselenate  (cytosol)
   Genes: gur:Gura_3828 or fer:FNB15_04195 or bvl:BF3285c1_0489 or rpe:RPE_1761 or gao:A2G06_08380

2. CHLREDRAFT_179884 aminotransferase-like protein [SP:A8JGE3_CHLRE] (rxn34306_c), EC 4.4.1.16
   Selenocysteine + AH2 <=> Selenide + L-Alanine + A  (cytosol)
   Genes: rvi:RVIR1_05940 or cuj:CUL131002_1183c or spy:SPy_0288

3. Hydrogen selenide:NADP+ oxidoreductase (rxn32752_c), EC 1.8.1.-, 1.8.1.9
   Selenite + 3 NADPH + 4 H+ <=> 3 H2O + 3 NADP + Selenide  (cytosol)
   Genes: bprc:D521_1445 or taci:TDSAC_0959 or mhad:B586_16720 or spz:M5005_Spy1360 or sphz:E3D81_00260

4. methaneselenol:NADP+ oxidoreductase (rxn16213_c), EC 1.8.1.9
   Methylselenic acid + 2 NADPH + 3 H+ <=> Methaneselenol + 2 H2O + 2 NADP  (cytosol)
   Genes: bprc:D521_1445 or taci:TDSAC_0959 or mhad:B586_16720 or spz:M5005_Spy1360 or sphz:E3D81_00260

5. Selenocystathionine L-homocysteine-lyase (deaminating) (rxn03379_c), EC 4.4.1.8
   Selenocystathionine + H2O <=> NH3 + Pyruvate + Selenohomocysteine  (cytosol)
   Genes: spi:MGAS10750_Spy0152 or fia:NA23_01565

6. 5-methyltetrahydropteroyltri-L-glutamate:L-selenohomocysteine Se-methyltransferase (rxn16206_c), EC 2.1.1.13, 2.1.1.14
   5-Methyltetrahydropteroyltri-L-glutamate + Selenohomocysteine <=> Tetrahydropteroyltri-L-glutamate + Selenomethionine  (cytosol)
   Genes: daa:AKL17_2636

7. Selenomethionine:tRNAMet ligase (AMP-forming) (rxn06781_c), EC 6.1.1.10
   ATP + 2 H+ + Selenomethionine + tRNA(Met) <=> Selenomethionyl-tRNA(Met) + PPi + AMP  (cytosol)
   Genes: spy:SPy_0422